A KEGG organism pathway
Organism: Salinarchaeum sp. IM2453 (Prokaryotes > Archaea > Methanobacteriota > Salinarchaeum)
Genes are placed on KEGG's reference pathway by orthology. The organism may not use every step.

Genes
  K0C01_07070: NOP58 family protein [K14564]
  K0C01_01995: RNA-protein complex protein Nop10 [K11130]
  K0C01_06645: ribonuclease P protein component 1 [K03538; EC 3.1.26.5]
  K0C01_08665: RNase P/RNase MRP subunit POP5 [K03537; EC 3.1.26.5]
  K0C01_08630: ribonuclease P [K03539; EC 3.1.26.5]
  K0C01_08425: 50S ribosome-binding GTPase [K06943]
  K0C01_04645: hypothetical protein [K07562]
  K0C01_04600: translation initiation factor IF-6 [K03264]
  K0C01_08655: ribosome assembly factor SBDS [K14574]
  K0C01_00605: adenylate kinase family protein [K18532; EC 2.7.4.3]
  K0C01_06135: serine protein kinase RIO [K07178; EC 2.7.11.1]
  K0C01_06775: serine/threonine protein phosphatase [K07179; EC 2.7.11.1]

Name of this pathway: Ribosome biogenesis in eukaryotes - Salinarchaeum sp. IM2453
KEGG pathway saim03008
Class: Genetic Information Processing > Translation
